# Flupentixol Drug Metabolism Action Pathway (SMP0143310)

Organism: Homo sapiens
Category: Metabolite Pathway / Drug Action